filtered-Reactions.tbl (DriesClose/Validation-PaRMMoSaHN): erythro-tetrahydrobiopterin biosynthesis I
Organism: an organism or community that the file does not name
5 reactions and 1 gene.

1. GTP 7,8-8,9-dihydrolase, EC 3.5.4.16
   H2O + GTP -> 2 H+ + Formate + 7,8-Dihydroneopterin 3'-triphosphate  (cytosol)
   Genes: MAHDIM_06575

2. formamidopyrimidine nucleoside triphosphate amidohydrolase, EC 3.5.4.16
   H2O + Formamidopyrimidine nucleoside triphosphate <-> H+ + Formate + 2,5-Diaminopyrimidine nucleoside triphosphate  (cytosol)
   Genes: MAHDIM_06575

3. 2,5-Diaminopyrimidine nucleoside triphosphate mutase, EC 3.5.4.16
   2,5-Diaminopyrimidine nucleoside triphosphate <-> 2,5-Diamino-6-(5'-triphosphoryl-3',4'-trihydroxy-2'-oxopentyl)- amino-4-oxopyrimidine  (cytosol)
   Genes: MAHDIM_06575

4. 2-Amino-4-hydroxy-6-(erythro-1,2,3-trihydroxypropyl) dihydropteridine triphosphate hydrolase, EC 3.5.4.16
   2,5-Diamino-6-(5'-triphosphoryl-3',4'-trihydroxy-2'-oxopentyl)- amino-4-oxopyrimidine -> H2O + 7,8-Dihydroneopterin 3'-triphosphate  (cytosol)
   Genes: MAHDIM_06575

5. GTP 8,9-hydrolase, EC 3.5.4.16
   H2O + GTP -> H+ + Formamidopyrimidine nucleoside triphosphate  (cytosol)
   Genes: MAHDIM_06575